AGORA2 Bacillus cereus VD148: Sulfur metabolism
Organism: Bacillus cereus VD148
12 reactions and 27 genes.

- S-Alkyl-L-cysteine S-oxide ⇌ 2-aminoacrylic acid + Alkyl sulfenate in the cytosol. S-Alkyl-L-cysteine S-oxide alkyl-sulfenate-lyase, encoded by IK3_RS03145 or WP_001201921.1 or WP_000122270.1 or IK3_RS06320 or WP_001175860.1.
- Menaquinol 8 + Phosphoadenosine phosphosulfate → 2 H+ + Menaquinone 8 + adenosine 3,5-bismonophosphate(4-) + Sulfite in the cytosol. Adenosine phosphosulfate reductase (Menaquinol) (EC 1.8.4.8), encoded by 1053237.3.4179_12.peg.
- 3 Oxidized ferredoxin + 3 H2O + Hydrogen sulfide ⇌ 3 Reduced ferredoxin + 2 H+ + Sulfite in the cytosol. Sulfite reductase (ferredoxin) (EC 1.8.7.1), encoded by IK3_RS20295. MetaNetX MNXR84814.
- 5 H+ + 3 NADPH + Sulfite → 3 H2O + Hydrogen sulfide + 3 NADP+ in the cytosol. sulfite reductase (NADPH2) (EC 1.8.1.2), encoded by 1053237.3.779_15.peg.
- 2 Reduced glutathione + thiosulfate(2-) ⇌ Oxidized glutathione + Hydrogen sulfide + Sulfite in the cytosol. Thiosulfate thiol sulfurtransferase, encoded by WP_001020759.1 or IK3_RS05455 or WP_000973769.1 or WP_000439923.1 or IK3_RS05630. MetaNetX MNXR84885.
- 2 Aryl thiol + Hydroperoxide ⇌ H2O + alcohol + Oxidized thiol-containing reductant (R-S-S-R) in the cytosol. thiol-containing-reductant:hydroperoxide oxidoreductase, encoded by WP_000633719.1 or WP_000924420.1.
- Acetoacetate + Coenzyme M + NADP+ ⇌ CO2 + NADPH + 2-(2-Oxopropylthio)ethanesulfonate in the cytosol. 2-mercaptoethanesulfonate,acetoacetate:NADP+ oxidoreductase, encoded by WP_001288066.1.
- H2O + S-Methyl-3-phospho-1-thio-D-glycerate ⇌ H+ + S-Methyl-1-thio-D-glycerate + phosphate in the cytosol. S-Methyl-3-phospho-1-thio-D-glycerate phosphohydrolase, encoded by IK3_RS16580 or WP_001024225.1 or WP_000288765.1.
- phosphate + Sulfoacetaldehyde → Acetyl phosphate + H+ + Sulfite in the cytosol. Sulfoacetaldehyde acetyltransferase (EC 2.3.3.15), encoded by IK3_RS16040.
- Reduced FMN + O2 + Taurine → Aminoacetaldehyde + FMN + H2O + H+ + Sulfite in the cytosol. FMN-dependent monooxygenase taurine, encoded by WP_000404867.1 or IK3_RS12875. MetaNetX MNXR82821.
- H2O + Phosphoadenosine phosphosulfate + Reduced thioredoxin → AMP + 2 H+ + phosphate + Sulfite + Oxidized thioredoxin in the cytosol. AMP,sulfite:thioredoxin-disulfide oxidoreductase(adenosine-5-phosphosulfate-forming) (EC 1.8.4.10), encoded by IK3_RS20310 and IK3_RS20310. MetaNetX MNXR81713.
- H+ + NADPH + Oxidized thioredoxin ⇌ NADP+ + Reduced thioredoxin in the cytosol. Thioredoxin reductase (EC 1.8.1.9), encoded by IK3_RS02075 or IK3_RS03045 or IK3_RS25220 or IK3_RS19955. MetaNetX MNXR84310.